469618.10 (emmamglass/ProbioticsAndWomensHealth): Glycolysis / Gluconeogenesis
Organism: Fusobacterium varium ATCC 27725
28 reactions and 60 genes.
The model file names no subsystems; reactions are grouped by the subsystem or pathway that their identifiers have in BiGG, VMH, KEGG or MetaCyc, so a group may be only a fragment of its pathway.
Gene identifiers with a prefix, such as cbei:LF65_00757, appear to be sequence matches in KEGG and can belong to other species.

1. Protein-N(pai)-phosphohistidine:sugar N(pai)-phosphotransferase (rxn06860_c), EC 2.7.1.69
   Ursin + Protein N-pros-phosphohistidine ⇌ Arbutin-6P + Protein histidine  (cytosol)
   Genes: cbei:LF65_00757 or ful:C4N20_15545 or lsz:JCM16776_1699

2. Arbutin 6-phosphate glucohydrolase (rxn03481_c), EC 3.2.1.86
   Arbutin-6P + H2O ⇌ Quinol + beta-D-Glucose 6-phosphate  (cytosol)
   Genes: fva:FV113G1_31180

3. Glucokinase (rxn33404_c), EC 2.7.1.1, 2.7.1.2
   beta-D-Glucose + ATP ⇌ beta-D-Glucose 6-phosphate + ADP + H+  (cytosol)
   Genes: pto:PTO1216 or fva:FV113G1_33290 or bhp:BHAMNSH16_02180 or myl:C3E77_01360 or mum:FCL38_14945 or bpw:WESB_1395 or masw:AM586_23275 or bmj:BMULJ_00800 or vil:CFK37_10350 or brh:RBRH_01407 or ful:C4N20_05235 or prd:F7984_12310 or ful:C4N20_09075

4. Salicin 6-phosphate glucohydrolase (rxn03482_c), EC 3.2.1.86
   Salicin-6P + H2O ⇌ Saligenin + beta-D-Glucose 6-phosphate  (cytosol)
   Genes: fva:FV113G1_31180

5. Glucose-6-Phosphate Isomerase (rxn34220_c), EC 5.1.3.15, 5.3.1.9
   D-glucose-6-phosphate ⇌ beta-D-Glucose 6-phosphate  (cytosol)
   Genes: fva:FV113G1_35140

6. Glucose-6-Phosphate Isomerase (rxn33486_c), EC 5.3.1.9
   beta-D-Glucose 6-phosphate ⇌ D-fructose-6-phosphate  (cytosol)
   Genes: fva:FV113G1_35140

7. Protein-N(pai)-phosphohistidine:sugar N(pai)-phosphotransferase (rxn06678_c), EC 2.7.1.69
   Salicin + Protein N-pros-phosphohistidine ⇌ Salicin-6P + Protein histidine  (cytosol)
   Genes: cbei:LF65_00757 or ful:C4N20_15545 or lsz:JCM16776_1699

8. Protein-N(pai)-phosphohistidine:sugar N(pai)-phosphotransferase (rxn15363_c), EC 2.7.1.69
   Protein N-pros-phosphohistidine + ALPHA-D-GLUCOSE ⇌ Protein histidine + 6-O-phosphonato-alpha-D-glucopyranose  (cytosol)
   Genes: ful:C4N20_15545 or fva:FV113G1_03950 or ful:C4N20_08450 or too:C7K38_07900 or fva:FV113G1_16190 or fva:FV113G1_29840 or ful:C4N20_03375 or fva:FV113G1_05210 or lsz:JCM16776_1699

9. ATP:alpha-D-glucose 6-phosphotransferase (rxn38359_c), EC 2.7.1.1, 2.7.1.2
   ALPHA-D-GLUCOSE + ATP ⇌ 6-O-phosphonato-alpha-D-glucopyranose + ADP + H+  (cytosol)
   Genes: pto:PTO1216 or fva:FV113G1_33290 or bhp:BHAMNSH16_02180 or myl:C3E77_01360 or mum:FCL38_14945 or bpw:WESB_1395 or masw:AM586_23275 or bmj:BMULJ_00800 or vil:CFK37_10350 or brh:RBRH_01407 or ful:C4N20_05235 or prd:F7984_12310 or ful:C4N20_09075

10. RXN-6182 (rxn38399_c), EC 5.3.1.9
   6-O-phosphonato-alpha-D-glucopyranose ⇌ 6-O-phosphonato-beta-D-fructofuranose  (cytosol)
   Genes: fva:FV113G1_35140

11. D-fructose 1,6-diphosphatase (rxn30665_c), EC 3.1.3.11
   H2O + 1,6-di-O-phosphonato-beta-D-fructofuranose ⇌ Phosphate + 6-O-phosphonato-beta-D-fructofuranose  (cytosol)
   Genes: fva:FV113G1_27730 or fva:FV113G1_10480

12. 6-phosphofructokinase (rxn38004_c), EC 2.7.1.11
   ATP + 6-O-phosphonato-beta-D-fructofuranose ⇌ ADP + H+ + 1,6-di-O-phosphonato-beta-D-fructofuranose  (cytosol)
   Genes: fva:FV113G1_07120

13. 1,6-Diphosphofructose aldolase (rxn38097_c), EC 4.1.2.13
   1,6-di-O-phosphonato-beta-D-fructofuranose ⇌ Glycerone-phosphate + Glyceraldehyde3-phosphate  (cytosol)
   Genes: dov:DSCO28_33870 or fva:FV113G1_22930 or ful:C4N20_04200 or fva:FV113G1_02330

14. Triosephosphate Isomerase (rxn33035_c), EC 5.3.1.1
   Glyceraldehyde3-phosphate ⇌ Glycerone-phosphate  (cytosol)
   Genes: ful:C4N20_08670

15. 3-phosphoglyceraldehyde dehydrogenase (rxn38113_c), EC 1.2.1.12, 1.2.1.59
   NAD + Phosphate + Glyceraldehyde3-phosphate ⇌ 1,3-Bisphospho-D-glycerate + NADH + H+  (cytosol)
   Genes: fva:FV113G1_01330

16. 3-PGK (rxn38257_c), EC 2.7.2.3
   ATP + 3-Phosphoglycerate ⇌ ADP + 1,3-Bisphospho-D-glycerate  (cytosol)
   Genes: fva:FV113G1_01340

17. Phosphoglucomutase (rxn33867_c), EC 5.4.2.2, 5.4.2.5
   Glucose-1-phosphate ⇌ D-glucose-6-phosphate  (cytosol)
   Genes: fva:FV113G1_24200 or scou:SCORR_v1c07590

18. Aldose 1-epimerase (rxn34185_c), EC 5.1.3.3
   D-Glucose ⇌ beta-D-Glucose  (cytosol)
   Genes: synp:Syn7502_02178 or fva:FV113G1_08440

19. 2-Phospho-D-glycerate 2,3-phosphomutase (rxn35234_c), EC 5.4.2.1, 5.4.2.11, 5.4.2.12
   3-Phosphoglycerate ⇌ 2-Phospho-D-glycerate  (cytosol)
   Genes: noz:DMB37_07705 or fva:FV113G1_30420

20. 14-3-2-protein (rxn37953_c), EC 4.2.1.11
   2-Phospho-D-glycerate ⇌ H2O + Phosphoenolpyruvate  (cytosol)
   Genes: fva:FV113G1_02390

21. Gtp:Oxaloacetate Carboxy-Lyase (Adding Gtp;Phosphoenolpyruvate-Forming) (rxn00305_c), EC 4.1.1.32
   Oxaloacetate + GTP ⇌ CO2 + GDP + Phosphoenolpyruvate  (cytosol)
   Genes: tbz:BK011_03200

22. ATP:pyruvate 2-O-phosphotransferase (rxn35242_c), EC 2.7.1.40
   ADP + Phosphoenolpyruvate + H+ ⇌ ATP + Pyruvate  (cytosol)
   Genes: fva:FV113G1_15240 or fva:FV113G1_02380

23. pyruvate dehydrogenase E1 component alpha subunit (rxn31361_c), EC 1.2.4.1, 2.2.1.6, 4.1.1.1
   Pyruvate + TPP + H+ → CO2 + 2-Hydroxyethyl-ThPP  (cytosol)
   Genes: bfg:BF638R_2594 or rub:GBA63_11955

24. pyruvate synthase (rxn35453_c), EC 1.2.7.-, 1.2.7.1
   2 Oxidizedferredoxin + CoA + Pyruvate ⇌ 2 Reducedferredoxin + CO2 + Acetyl-CoA + H+  (cytosol)
   Genes: fva:FV113G1_27590 or fva:FV113G1_27510 or fva:FV113G1_27580 or fva:FV113G1_09960 or fva:FV113G1_04690 or fva:FV113G1_04670 or fva:FV113G1_04700 or harc:HARCEL1_04935 or ful:C4N20_03945

25. (S)-Lactate:NAD+ oxidoreductase (rxn34240_c), EC 1.1.1.27
   NAD + L-Lactate ⇌ NADH + Pyruvate + H+  (cytosol)
   Genes: ful:C4N20_05575

26. Itp:Oxaloacetate Carboxy-Lyase (Adding Itp; Phosphoenolpyruvate-Forming) (rxn00519_c), EC 4.1.1.32
   Oxaloacetate + ITP → CO2 + Phosphoenolpyruvate + IDP  (cytosol)
   Genes: tbz:BK011_03200

27. Alpha-D-Glucose-1-Phosphate Phosphohydrolase (rxn15095_c), EC 3.1.3.10
   H2O + Glucose-1-phosphate → Phosphate + ALPHA-D-GLUCOSE  (cytosol)
   Genes: cbe:Cbei_4415

28. ALCOHOL-DEHYDROG-RXN (rxn38034_c), EC 1.1.1.1, 1.1.1.71
   Ethanol + NAD ⇌ NADH + H+ + Acetaldehyde  (cytosol)
   Genes: dor:Desor_1168 or fva:FV113G1_03390